Cardiolipin Biosynthesis CL(a-13:0/i-13:0/i-19:0/i-18:0)[rac] (PW588502)

Organism: Bos taurus
Category: Metabolic
Propagated by homology from PW387267

Reactions among these elements:
1. Dihydroxyacetone phosphate + NADH => Glycerol 3-phosphate + NAD; enzyme: Glycerol-3-phosphate dehydrogenase [NAD(+)], cytoplasmic (GPD1)
2. Anteisotridecanoyl-CoA + Glycerol 3-phosphate => Coenzyme A + LysoPA(a-13:0/0:0); enzyme: Glycerol-3-phosphate acyltransferase
3. LysoPA(a-13:0/0:0) + Isotridecanoyl-CoA => PA(a-13:0/i-13:0) + Coenzyme A; enzyme: 1-Acyl-sn-glycerol-3-phosphate acyltransferase epsilon
4. Cytidine triphosphate + PA(a-13:0/i-13:0) => Pyrophosphate + CDP-DG(a-13:0/i-13:0); enzyme: Phosphatidate cytidylyltransferase 2
5. CDP-DG(a-13:0/i-13:0) + Glycerol 3-phosphate => PGP(a-13:0/i-13:0) + Cytidine monophosphate; enzyme: CDP-diacylglycerol--glycerol-3-phosphate 3-phosphatidyltransferase, mitochondrial

Proteins:
Glycerol-3-phosphate dehydrogenase [NAD(+)], cytoplasmic (GPD1, Q5EA88); Glycerol-3-phosphate dehydrogenase [NAD(+)], cytoplasmic (GPD1, Q2HJE6); Phosphatidate cytidylyltransferase 2 (CDS2, A0JNC1); CDP-diacylglycerol--glycerol-3-phosphate 3-phosphatidyltransferase, mitochondrial (PGS1, Q2KJ28); Glycerol-3-phosphate acyltransferase; 1-Acyl-sn-glycerol-3-phosphate acyltransferase epsilon; Phosphatidylglycerophosphatase and protein-tyrosine phosphatase 1; Cardiolipin synthase

Genes in the diagram:
GPAM, AGPAT4, PTPMT1, CRLS1

Metabolites:
Anteisotridecanoyl-CoA; CDP-DG(a-13:0/i-13:0); CDP-DG(i-19:0/i-18:0); Coenzyme A; Cytidine monophosphate; Cytidine triphosphate; Dihydroxyacetone phosphate; Glycerol 3-phosphate; Hydrogen Ion; Isotridecanoyl-CoA; LysoPA(a-13:0/0:0); NAD; NADH; PA(a-13:0/i-13:0); PG(16:0/16:0); PGP(a-13:0/i-13:0); Phosphate; Pyrophosphate; Water

Summary:
Cardiolipin (CL) is an important component of the inner mitochondrial membrane where it constitutes about 20% of the total lipid composition. It is essential for the optimal function of numerous enzymes that are involved in mitochondrial energy metabolism (Wikipedia). Cardiolipin biosynthesis occurs mainly in the mitochondria, but there also exists an alternative synthesis route for CDP-diacylglycerol that takes place in the endoplasmic reticulum. This second route may supplement this pathway. All membrane-localized enzymes are coloured dark green in the image. First, dihydroxyacetone phosphate (or glycerone phosphate) from glycolysis is used by the cytosolic enzyme glycerol-3-phosphate dehydrogenase [NAD(+)] to synthesize sn-glycerol 3-phosphate. Second, the mitochondrial outer membrane enzyme glycerol-3-phosphate acyltransferase esterifies an acyl-group to the sn-1 position of sn-glycerol 3-phosphate to form 1-acyl-sn-glycerol 3-phosphate (lysophosphatidic acid or LPA). Third, the enzyme 1-acyl-sn-glycerol-3-phosphate acyltransferase converts LPA into phosphatidic acid (PA or 1,2-diacyl-sn-glycerol 3-phosphate) by esterifying an acyl-group to the sn-2 position of the glycerol backbone. PA is then transferred to the inner mitochondrial membrane to continue cardiolipin synthesis. Fourth, magnesium-dependent phosphatidate cytidylyltransferase catalyzes the conversion of PA into CDP-diacylglycerol. Fifth, CDP-diacylglycerol--glycerol-3-phosphate 3-phosphatidyltransferase synthesizes phosphatidylglycerophosphate (PGP). Sixth, phosphatidylglycerophosphatase and protein-tyrosine phosphatase dephosphorylates PGP to form phosphatidylglycerol (PG). Last, cardiolipin synthase catalyzes the synthesis of cardiolipin by transferring a phosphatidyl group from a second CDP-diacylglycerol to PG. It requires a divalent metal cation cofactor.